SGB_010 (petemeng/metagenomics-best-practices): glycolysis V (Pyrococcus)
Organism: an organism or community that the file does not name
27 reactions and 13 genes.

- 2-Phospho-D-glycerate ⇌ H2O + Phosphoenolpyruvate in the cytosol. 2-phospho-D-glycerate hydro-lyase (phosphoenolpyruvate-forming) (EC 4.2.1.11), encoded by SGB_010__k141_21780_19.
- H+ + ADP + Phosphoenolpyruvate → Pyruvate + ATP in the cytosol. ATP:pyruvate 2-O-phosphotransferase (EC 2.7.1.40), encoded by SGB_010__k141_52724_10.
- H2O + Pyruvate + ATP → Phosphate + 3 H+ + AMP + Phosphoenolpyruvate in the cytosol. ATP:pyruvate,water phosphotransferase (EC 2.7.9.2), encoded by SGB_010__k141_7626_241.
- H+ + Phosphoenolpyruvate + GDP → Pyruvate + GTP in the cytosol. GTP:pyruvate 2-O-phosphotransferase (EC 2.7.1.40), encoded by SGB_010__k141_52724_10.
- H+ + Phosphoenolpyruvate + CDP → Pyruvate + CTP in the cytosol. CTP:pyruvate 2-O-phosphotransferase (EC 2.7.1.40), encoded by SGB_010__k141_52724_10.
- H+ + UDP + Phosphoenolpyruvate → Pyruvate + UTP in the cytosol. UTP:pyruvate 2-O-phosphotransferase (EC 2.7.1.40), encoded by SGB_010__k141_52724_10.
- H+ + Phosphoenolpyruvate + IDP → Pyruvate + ITP in the cytosol. ITP:pyruvate 2-O-phosphotransferase (EC 2.7.1.40), encoded by SGB_010__k141_52724_10.
- H+ + Phosphoenolpyruvate + dADP → Pyruvate + dATP in the cytosol. dATP:pyruvate 2-O-phosphotransferase (EC 2.7.1.40), encoded by SGB_010__k141_52724_10.
- H+ + Phosphoenolpyruvate + dGDP → Pyruvate + dGTP in the cytosol. dGTP:pyruvate 2-O-phosphotransferase (EC 2.7.1.40), encoded by SGB_010__k141_52724_10.
- H+ + Phosphoenolpyruvate + NDP → Pyruvate + NTP in the cytosol. NTP:pyruvate O2-phosphotransferase (EC 2.7.1.40), encoded by SGB_010__k141_52724_10.
- 2-Phospho-D-glycerate ⇌ 3-Phosphoglycerate in the cytosol. 2-Phospho-D-glycerate 2,3-phosphomutase (EC 5.4.2.12), encoded by SGB_010__k141_57727_72 or SGB_010__k141_731_12.
- Sedoheptulose 1,7-bisphosphate ⇌ Glycerone-phosphate + D-Erythrose4-phosphate in the cytosol. Sedoheptulose 1,7-bisphosphate D-glyceraldehyde-3-phosphate-lyase (EC 4.1.2.13), encoded by SGB_010__k141_19177_131 or SGB_010__k141_26265_12 or SGB_010__k141_7626_92.
- Glyceraldehyde3-phosphate ⇌ Glycerone-phosphate in the cytosol. D-glyceraldehyde-3-phosphate aldose-ketose-isomerase (EC 5.3.1.1), encoded by SGB_010__k141_55803_69.
- D-fructose-1,6-bisphosphate ⇌ Glyceraldehyde3-phosphate + Glycerone-phosphate in the cytosol. D-fructose-1,6-bisphosphate D-glyceraldehyde-3-phosphate-lyase (glycerone-phosphate-forming) (EC 4.1.2.13), encoded by SGB_010__k141_19177_131 or SGB_010__k141_26265_12 or SGB_010__k141_7626_92.
- D-fructose-1-phosphate ⇌ Glycerone-phosphate + D-Glyceraldehyde in the cytosol. D-Fructose 1-phosphate D-glyceraldehyde-3-phosphate-lyase (EC 4.1.2.13), encoded by SGB_010__k141_19177_131 or SGB_010__k141_26265_12 or SGB_010__k141_7626_92.
- 1,6-di-O-phosphonato-beta-D-fructofuranose ⇌ Glyceraldehyde3-phosphate + Glycerone-phosphate in the cytosol. beta-D-fructose-1,6-bisphosphate D-glyceraldehyde-3-phosphate-lyase (glycerone-phosphate-forming) (EC 4.1.2.13), encoded by SGB_010__k141_19177_131 or SGB_010__k141_26265_12 or SGB_010__k141_7626_92.
- H2O + Glyceraldehyde3-phosphate + 2 Oxidizedferredoxin → 3 H+ + 3-Phosphoglycerate + 2 Reducedferredoxin in the cytosol. D-glyceraldehyde-3-phosphate:ferredoxin oxidoreductase (EC 1.2.7.6), encoded by SGB_010__k141_19177_38.
- 3-Phospho-D-erythronate ⇌ H2O + Phosphoenol-4-deoxy-3-tetrulosonate in the cytosol. 3-Phospho-D-erythronate hydro-lyase (EC 4.2.1.11), encoded by SGB_010__k141_21780_19.
- ADP + D-Glucose → 2 H+ + AMP + D-glucose-6-phosphate in the cytosol. ADP:D-glucose 6-phosphotransferase (EC 2.7.1.147), encoded by SGB_010__k141_731_20.
- D-glucose-6-phosphate ⇌ D-fructose-6-phosphate in the cytosol. D-glucose-6-phosphate aldose-ketose-isomerase (EC 5.3.1.9), encoded by SGB_010__k141_13350_10 or SGB_010__k141_731_19.
- beta-D-Glucose 6-phosphate ⇌ D-fructose-6-phosphate in the cytosol. beta-D-Glucose 6-phosphate ketol-isomerase (EC 5.3.1.9), encoded by SGB_010__k141_13350_10 or SGB_010__k141_731_19.
- ADP + D-fructose-6-phosphate → 2 H+ + AMP + D-fructose-1,6-bisphosphate in the cytosol. ADP:D-fructose-6-phosphate 1-phosphotransferase (EC 2.7.1.146), encoded by SGB_010__k141_731_20.
- D-glucose-6-phosphate ⇌ beta-D-Glucose 6-phosphate in the cytosol. alpha-D-Glucose 6-phosphate ketol-isomerase (EC 5.3.1.9), encoded by SGB_010__k141_13350_10 or SGB_010__k141_731_19.
- ADP + ALPHA-D-GLUCOSE → 2 H+ + AMP + 6-O-phosphonato-alpha-D-glucopyranose in the cytosol. ADP:D-glucose 6-phosphotransferase (EC 2.7.1.147), encoded by SGB_010__k141_731_20.
- 6-O-phosphonato-alpha-D-glucopyranose ⇌ 6-O-phosphonato-beta-D-fructofuranose in the cytosol. alpha-D-Glucose 6-phosphate ketol-isomerase (EC 5.3.1.9), encoded by SGB_010__k141_13350_10 or SGB_010__k141_731_19.
- ADP + 6-O-phosphonato-beta-D-fructofuranose → 2 H+ + AMP + 1,6-di-O-phosphonato-beta-D-fructofuranose in the cytosol. ADP:D-fructose-6-phosphate 1-phosphotransferase (EC 2.7.1.146), encoded by SGB_010__k141_731_20.
- ADP + beta-D-Glucose → 2 H+ + AMP + beta-D-Glucose 6-phosphate in the cytosol. ADP:D-glucose 6-phosphotransferase (EC 2.7.1.147), encoded by SGB_010__k141_731_20.

Genes: SGB_010__k141_7626_241, SGB_010__k141_52724_10, SGB_010__k141_21780_19, SGB_010__k141_13350_10, SGB_010__k141_731_19, SGB_010__k141_55803_69, SGB_010__k141_19177_131, SGB_010__k141_26265_12, SGB_010__k141_7626_92, SGB_010__k141_57727_72, SGB_010__k141_731_12, SGB_010__k141_731_20, SGB_010__k141_19177_38